One subsystem of universe_bacteria (cdanielmachado/carveme), a genome-scale metabolic model of an organism or community that the file does not name: 20 reactions.
The model file names no subsystems; reactions are grouped by the subsystem or pathway that their identifiers have in BiGG, VMH, KEGG or MetaCyc, so a group may be only a fragment of its pathway.

- 2-Amino-4-hydroxy-6-(erythro-1,2,3-trihydroxypropyl)dihydropteridine triphosphate + 3 H2O => Dihydroneopterin + 2 H+ + 3 Phosphate in the cytosol. Alkaline phosphatase  Dihydroneopterin (EC 3.1.3.1), no gene assigned.
- Folate + NADPH + H+ => 7,8-Dihydrofolate + NADP+ in the cytosol. Folate reductase (EC 1.5.1.3), no gene assigned.
- 5-Formiminotetrahydrofolate + 2 H+ => 5,10-Methenyltetrahydrofolate + Ammonium in the cytosol. Formimidoyltransferase cyclodeaminase reversible (EC 4.3.1.4), no gene assigned.
- H2O + 5,10-Methenyltetrahydrofolate <=> 10-Formyltetrahydrofolate + H+ in the cytosol. Methenyltetrahydrofolate cyclohydrolase (EC 1.5.1.15, 3.5.4.9), no gene assigned.
- 10-Formyltetrahydrofolate + H2O => Formate + H+ + 5,6,7,8-Tetrahydrofolate in the cytosol. Formyltetrahydrofolate deformylase (EC 3.5.1.10), no gene assigned.
- ATP + Formate + 5,6,7,8-Tetrahydrofolate => 10-Formyltetrahydrofolate + ADP + Phosphate in the cytosol. Formate-tetrahydrofolate ligase (EC 6.3.4.3), no gene assigned.
- Glycine + NAD+ + 5,6,7,8-Tetrahydrofolate => CO2 + 5,10-Methylenetetrahydrofolate + NADH + Ammonium in the cytosol. Glycine Cleavage System (EC 1.4.4.2, 1.8.1.4, 2.1.2.10), no gene assigned.
- 5,10-Methylenetetrahydrofolate + NADP+ <=> 5,10-Methenyltetrahydrofolate + NADPH in the cytosol. Methylenetetrahydrofolate dehydrogenase (NADP) (EC 1.5.1.5), no gene assigned.
- H2O + 5,10-Methenyltetrahydrofolate => 10-Formyltetrahydrofolate + H+ in the cytosol. Methenyltetrahydrofolate cyclohydrolase (EC 1.5.1.15, 3.5.4.9), no gene assigned.
- H2O + 5,10-Methenyltetrahydrofolate => 5-Formyltetrahydrofolate + H+ in the cytosol. Tetrahydrofolate aminomethyltransferase (EC 2.1.2.10), no gene assigned.
- 5-Formyltetrahydrofolate + H+ => H2O + 5,10-Methenyltetrahydrofolate in the cytosol. Aminomethyltransferase (EC 2.1.2.10), no gene assigned.
- 5-Formyltetrahydrofolate + ATP => ADP + 5,10-Methenyltetrahydrofolate + Phosphate in the cytosol. 5 formethyltetrahydrofolate cyclo ligase (EC 6.3.3.2), no gene assigned.
- 5-Formyltetrahydrofolate + L-Glutamate => N-Formyl-L-glutamate + 5,6,7,8-Tetrahydrofolate in the cytosol. 5-Formyltetrahydrofolate (EC 2.1.2.5), no gene assigned.
- 5,10-Methylenetetrahydrofolate + NAD+ => 5,10-Methenyltetrahydrofolate + NADH in the cytosol. Methylenetetrahydrofolate dehydrogenase  NAD (EC 1.5.1.15), no gene assigned.
- 2 H+ + 5,10-Methylenetetrahydrofolate + NADH => 5-Methyltetrahydrofolate + NAD+ in the cytosol. 5,10-methylenetetrahydrofolate reductase (NADH) (EC 1.5.1.20), no gene assigned.
- 2 H+ + 5,10-Methylenetetrahydrofolate + NADPH => 5-Methyltetrahydrofolate + NADP+ in the cytosol. 5 10 methylenetetrahydrofolatereductase  NADPH (EC 1.5.1.20), no gene assigned.
- Glycolaldehyde + H2O + NAD+ => Glycolate + 2 H+ + NADH in the cytosol. Glycolaldehyde dehydrogenase (EC 1.2.1.21), no gene assigned.
- 2 Amino 4 hydroxy 6 hydroxymethyl 7 8 dihydropteridine + ATP => 2 Amino 4 hydroxy 6 hydroxymethyl 7 8 dihydropteridine diphosphate + AMP + H+ in the cytosol. 2-amino-4-hydroxy-6-hydroxymethyldihydropteridine diphosphokinase, no gene assigned.
- 2 Amino 4 hydroxy 6 hydroxymethyl 7 8 dihydropteridine diphosphate + 4-Aminobenzoate => Dihydropteroate + Diphosphate in the cytosol. Dihydropteroate synthase (EC 2.5.1.15), no gene assigned.
- 2-Amino-4-hydroxy-6-(erythro-1,2,3-trihydroxypropyl)dihydropteridine triphosphate + 2 H2O => Dihydroneopterin + H+ + Phosphate + Diphosphate in the cytosol. Unk 49, no gene assigned.

Subsystem: Folate Metabolism